One subsystem of SRR9205980.asm1 (Gibbons-Lab/2021_microbiome_course_data), a genome-scale metabolic model of an organism or community that the file does not name: 4 reactions and 6 genes.
The model file names no subsystems; reactions are grouped by the subsystem or pathway that their identifiers have in BiGG, VMH, KEGG or MetaCyc, so a group may be only a fragment of its pathway.

1. Fatty acid biosynthesis (n-C14:1)
   Dodecanoyl-ACP (n-C12:0ACP) + 2 H+ + Malonyl-[acyl-carrier protein] + NADPH => Acyl carrier protein + CO2 + H2O + NADP+ + Cis-tetradec-7-enoyl-[acyl-carrier protein] (n-C14:1)  (cytosol)
   Genes: (k141_14_8 and k141_26_20 and k141_31_164) or (k141_14_8 and k141_26_20 and k141_31_164 and k141_47_57)

2. B-ketoacyl synthetase (octadecanoate), EC 2.3.1.41
   Acetyl-CoA + 23 H+ + 8 Malonyl CoA + 16 NADPH => 8 CO2 + 9 CoA + 7 H2O + 16 NADP+ + Octadecanoate (n-C18:0)  (cytosol)
   Genes: (k141_14_8 and k141_31_164 and k141_47_57 and k141_57_33) or (k141_14_8 and k141_31_164 and k141_47_57 and k141_57_33 and k141_58_90)

3. B-ketoacyl synthetase (n-C18:1)
   Acetyl-CoA + 22 H+ + 8 Malonyl CoA + 15 NADPH => 8 CO2 + 9 CoA + 7 H2O + 15 NADP+ + Octadecenoate (n-C18:1)  (cytosol)
   Genes: (k141_14_8 and k141_31_164 and k141_47_57 and k141_57_33) or (k141_14_8 and k141_31_164 and k141_47_57 and k141_57_33 and k141_58_90)

4. B-ketoacyl synthetase (n-C16:1)
   Acetyl-CoA + 19 H+ + 7 Malonyl CoA + 13 NADPH => 7 CO2 + 8 CoA + 6 H2O + Hexadecenoate (n-C16:1) + 13 NADP+  (cytosol)
   Genes: (k141_14_8 and k141_31_164 and k141_47_57 and k141_57_33) or (k141_14_8 and k141_31_164 and k141_47_57 and k141_57_33 and k141_58_90)

Genes: k141_14_8, k141_26_20, k141_31_164, k141_47_57, k141_57_33, k141_58_90

Subsystem: Fatty acid synthesis